Propanoate metabolism in Nocardiopsis dassonvillei subsp. dassonvillei DSM 43111
Subsystem of KBase model GCF_000092985.1, a genome-scale metabolic model of Nocardiopsis dassonvillei subsp. dassonvillei DSM 43111. It holds 5 reactions and 6 genes.
The model file names no subsystems; reactions are grouped by the subsystem or pathway that their identifiers have in BiGG, VMH, KEGG or MetaCyc, so a group may be only a fragment of its pathway.

1. 2-Methyl-3-oxopropanoate:NAD+ oxidoreductase (CoA-propanoylating) (rxn00671_c0), EC 1.2.1.27
   NAD + CoA + 3-Oxo-2-methylpropanoate ⇌ NADH + CO2 + Propionyl-CoA  (cytosol)
   Genes: NDAS_RS18170

2. Propanoate:CoA ligase (ADP-forming) (rxn00669_c0), EC 6.2.1.13
   ATP + CoA + Propionate ⇌ ADP + Phosphate + Propionyl-CoA  (cytosol)
   Genes: (NDAS_RS06215 and NDAS_RS26370 and NDAS_RS02180) or NDAS_RS20385

3. ATP:propanoate adenylyltransferase (rxn00986_c0), EC 6.2.1.1, 6.2.1.17
   PPi + Propionyladenylate → ATP + Propionate  (cytosol)
   Genes: NDAS_RS06215 and NDAS_RS26370 and NDAS_RS02180

4. ATP:propanoate phosphotransferase (rxn00985_c0), EC 2.7.2.1, 2.7.2.15
   ATP + Propionate ⇌ ADP + Propionyl phosphate  (cytosol)
   Genes: NDAS_RS10860

5. Propionyladenylate:CoA propionyltransferase (rxn00675_c0), EC 6.2.1.1, 6.2.1.17
   CoA + Propionyladenylate → AMP + H+ + Propionyl-CoA  (cytosol)
   Genes: NDAS_RS06215 and NDAS_RS26370 and NDAS_RS02180

Genes: NDAS_RS18170, NDAS_RS06215, NDAS_RS26370, NDAS_RS02180, NDAS_RS20385, NDAS_RS10860